One subsystem of Generated by homology with MetaCyc database (JunGeng/Microbiota-D3), a genome-scale metabolic model of Phocaeicola plebeius DSM 17135: 5 reactions and 4 genes.

1. GTP pyrophosphokinase, EC 2.7.6.5
   ATP + GTP -> AMP + pppGpp  (system)
   Genes: BACPLE_RS15130 [WP_007563527.1]
   Rhea 22089; KEGG R00429

2. guanosine 3'-diphosphate 5'-triphosphate 3'-diphosphatase, EC 3.1.7.2
   pppGpp + H2O -> GTP + diphosphate + H+  (system)
   Genes: BACPLE_RS11565 [WP_007562095.1]
   Evidence: PMID 365225
   Rhea 33056

3. GDP diphosphokinase;GDP pyrophosphokinase, EC 2.7.6.5
   ATP + GDP -> AMP + ppGpp  (system)
   Genes: BACPLE_RS11565 [WP_007562095.1] or BACPLE_RS15130 [WP_007563527.1]
   Rhea 28099

4. guanosine-3',5'-bis(diphosphate) 3'-diphosphatase, EC 3.1.7.2
   ppGpp + H2O -> GDP + diphosphate + H+  (system)
   Genes: BACPLE_RS11565 [WP_007562095.1]
   Rhea 14254; KEGG R00336

5. GDP kinase, EC 2.7.4.6
   ATP + GDP -> ADP + GTP  (system)
   Genes: BACPLE_RS05720 [WP_007559755.1] or ndk [WP_007564057.1]
   Rhea 27687; KEGG R00330

Subsystem: ppGpp biosynthesis